Pathway: Riboflavin metabolism - Leptotrichia sp. oral taxon 847
KEGG pathway lot00740
Organism: Leptotrichia sp. oral taxon 847 (Prokaryotes > Bacteria > Fusobacteriota > Leptotrichia)
Projected from a reference pathway through KEGG orthologs, so not all of it need apply to this organism.
Class: Metabolism > Metabolism of cofactors and vitamins

[Riboflavin biosynthesis, plants and bacteria, GTP => riboflavin/FMN/FAD (module M00125, partly present)]
(1) GTP => 2,5-Diamino-6-(5-phospho-D-ribosylamino)pyrimidin-4(3H)-one. GTP + 4 H2O <=> Formate + 2,5-Diamino-6-(5-phospho-D-ribosylamino)pyrimidin-4(3H)-one + 2 Orthophosphate (R00425, EC 3.5.4.25). Catalysed by 3,4-dihydroxy 2-butanone 4-phosphate synthase / GTP cyclohydrolase II: AXF11_01280.
(2) 2,5-Diamino-6-(5-phospho-D-ribosylamino)pyrimidin-4(3H)-one => 5-Amino-6-(5'-phosphoribosylamino)uracil. 2,5-Diamino-6-(5-phospho-D-ribosylamino)pyrimidin-4(3H)-one + H2O <=> 5-Amino-6-(5'-phosphoribosylamino)uracil + Ammonia (R03459, EC 3.5.4.26). Catalysed by diaminohydroxyphosphoribosylaminopyrimidine deaminase / 5-amino-6-(5-phosphoribosylamino)uracil reductase: AXF11_01290.
(3) 5-Amino-6-(5'-phosphoribosylamino)uracil => 5-Amino-6-(5'-phospho-D-ribitylamino)uracil. 5-Amino-6-(5'-phospho-D-ribitylamino)uracil + NADP+ <=> 5-Amino-6-(5'-phosphoribosylamino)uracil + NADPH + H+ (R03458, EC 1.1.1.193). Catalysed by diaminohydroxyphosphoribosylaminopyrimidine deaminase / 5-amino-6-(5-phosphoribosylamino)uracil reductase: AXF11_01290.
(4) 5-Amino-6-(5'-phospho-D-ribitylamino)uracil => 5-Amino-6-(1-D-ribitylamino)uracil. Reaction R07280. No gene is listed for this step.
(5) New starting compound: D-Ribulose 5-phosphate => L-3,4-Dihydroxybutan-2-one 4-phosphate. D-Ribulose 5-phosphate <=> L-3,4-Dihydroxybutan-2-one 4-phosphate + Formate (R07281, EC 4.1.99.12). Catalysed by 3,4-dihydroxy 2-butanone 4-phosphate synthase / GTP cyclohydrolase II: AXF11_01280.
(6) 5-Amino-6-(1-D-ribitylamino)uracil + L-3,4-Dihydroxybutan-2-one 4-phosphate => 6,7-Dimethyl-8-(D-ribityl)lumazine. 5-Amino-6-(1-D-ribitylamino)uracil + L-3,4-Dihydroxybutan-2-one 4-phosphate <=> 6,7-Dimethyl-8-(D-ribityl)lumazine + 2 H2O + Orthophosphate (R04457, EC 2.5.1.78). Catalysed by 6,7-dimethyl-8-ribityllumazine synthase: ribH (AXF11_01295).
(7) 6,7-Dimethyl-8-(D-ribityl)lumazine => Riboflavin. 2 6,7-Dimethyl-8-(D-ribityl)lumazine <=> Riboflavin + 5-Amino-6-(1-D-ribitylamino)uracil (R00066, EC 2.5.1.9). Catalysed by riboflavin synthase: AXF11_01285.
(8) Riboflavin => FMN. ATP + Riboflavin <=> ADP + FMN (R00549, EC 2.7.1.26). Catalysed by riboflavin kinase / FMN adenylyltransferase: AXF11_00315.
(9) FMN => FAD. ATP + FMN <=> Diphosphate + FAD (R00161, EC 2.7.7.2). Catalysed by riboflavin kinase / FMN adenylyltransferase: AXF11_00315.

[Further reactions]
- FMN => Riboflavin. FMN + H2O <=> Riboflavin + Orthophosphate (R00548, EC 3.1.3.2). Catalysed by acid phosphatase (class B): AXF11_07445.
- FMN => Reduced FMN. Reduced FMN + NAD+ <=> FMN + NADH + H+ (R05705, EC 1.5.1.39). Catalysed by FMN reductase [NAD(P)H]: AXF11_01915.
- FMN => Reduced FMN. Reduced FMN + NADP+ <=> FMN + NADPH + H+ (R05706, EC 1.5.1.39). Catalysed by FMN reductase [NAD(P)H]: AXF11_01915.
- Dimethylallyl diphosphate => Dimethylallyl phosphate. Dimethylallyl diphosphate + H2O <=> Dimethylallyl phosphate + Orthophosphate (R12896, EC 3.6.1.-). Catalysed by ADP-ribose diphosphatase: AXF11_00725.

[Compounds on the reference map, across all species]
FAD; GTP; FMN; D-Ribulose 5-phosphate; Dimethylallyl diphosphate; Riboflavin; Ribitol; Reduced riboflavin; 5-Amino-6-(5'-phosphoribosylamino)uracil; 2,5-Diamino-6-(5-phospho-D-ribosylamino)pyrimidin-4(3H)-one; FADH2; Prenol; Lumichrome; Reduced FMN; Dimethylbenzimidazole; 6,7-Dimethyl-8-(D-ribityl)lumazine; 5-Amino-6-(5'-phospho-D-ribitylamino)uracil; 5-Amino-6-(1-D-ribitylamino)uracil; 7-Hydroxy-6-methyl-8-ribityllumazine; L-3,4-Dihydroxybutan-2-one 4-phosphate; 2-Amino-5-formylamino-6-(5-phospho-D-ribosylamino)pyrimidin-4(3H)-one; 2,5-Diamino-6-(5-phospho-D-ribitylamino)pyrimidin-4(3H)-one; Dimethylallyl phosphate; Prenylated FMNH2

[Related pathways]
- Pentose phosphate pathway; Pentose and glucuronate interconversions; Purine metabolism; Porphyrin metabolism; Terpenoid backbone biosynthesis
